homocysteine and cysteine interconversion in Streptomyces albus J1074
Subsystem of META-1 (Salb-GEM), a genome-scale metabolic model of Streptomyces albus J1074. It holds 3 reactions and 3 genes.

1. cystathionine gamma-synthase;cystathionine gamma-lyase;O-succinylhomoserine(thiol)-lyase, EC 2.5.1.48
   L-cysteine + O-succinyl-L-homoserine <-> L-cystathionine + H+ + succinate  (system)
   Genes: AGI90372.1

2. cystathionine beta-synthase, EC 4.2.1.22
   L-homocysteine + L-serine <-> L-cystathionine + H2O  (system)
   Genes: AGI88363.1

3. cystathionine beta-lyase;L-cystathionine beta-lyase, EC 4.4.1.13
   L-cystathionine + H2O -> ammonium + L-homocysteine + pyruvate  (system)
   Genes: AGI89539.1